One subsystem of Path2Models BMID000000142424, a genome-scale metabolic model of Nitrososphaera gargensis (strain Ga9.2): 18 reactions and 14 genes.
The model assigns no subsystems; reactions are grouped by the KEGG pathway of their KEGG reaction, so a group may be only a fragment of its pathway. Arrows are two-way because the pipeline did not curate directions.

reaction | equation | compartment | EC | gene rule | PMID
D-fructose-1,6-bisphosphate D-glyceraldehyde-3-phosphate-lyase (glycerone-phosphate-forming) | D-fructofuranose 1,6-bisphosphate(4-) <-> D-glyceraldehyde 3-phosphate + glycerone phosphate | intracellular | 4.1.2.13 | fbp [Ngar_c02930] or NGAR_RS07570 [Ngar_c16210] | -
D-glyceraldehyde-3-phosphate aldose-ketose-isomerase | glycerone phosphate <-> D-glyceraldehyde 3-phosphate | intracellular | 5.3.1.1 | tpiA [Ngar_c02940] | -
D-glyceraldehyde-3-phosphate:NAD+ oxidoreductase (phosphorylating) | H(+) + NADH(2-) + 3-phosphonato-D-glyceroyl phosphate(4-) <-> D-glyceraldehyde 3-phosphate + NAD(+) + phosphate | intracellular | 1.2.1.12, 1.2.1.13, 1.2.1.59 | NGAR_RS07795 [Ngar_c16720] | -
D-glyceraldehyde-3-phosphate:NADP+ oxidoreductase (phosphorylating) | H(+) + 3-phosphonato-D-glyceroyl phosphate(4-) + NADPH <-> NADP(+) + D-glyceraldehyde 3-phosphate + phosphate | intracellular | 1.2.1.13, 1.2.1.59 | NGAR_RS07795 [Ngar_c16720] | -
Sedoheptulose-7-phosphate:D-glyceraldehyde-3-phosphate glycolaldehyde transferase | sedoheptulose 7-phosphate(2-) + D-glyceraldehyde 3-phosphate <-> D-xylulose 5-phosphate(2-) + D-ribose 5-phosphate | intracellular | 2.2.1.1 | NGAR_RS18080 [Ngar_c34770] or NGAR_RS16315 [Ngar_c34780] | -
D-ribose-5-phosphate aldose-ketose-isomerase | D-ribulose 5-phosphate(2-) <-> D-ribose 5-phosphate | intracellular | 5.3.1.20, 5.3.1.6 | rpiA [Ngar_c06350] or rpiA [Ngar_c13740] | -
D-Fructose 6-phosphate:D-glyceraldehyde-3-phosphate glycolaldehyde transferase | D-xylulose 5-phosphate(2-) + D-erythrose 4-phosphate(2-) <-> D-glyceraldehyde 3-phosphate + beta-D-fructofuranose 6-phosphate(2-) | intracellular | 2.2.1.1 | NGAR_RS18080 [Ngar_c34770] or NGAR_RS16315 [Ngar_c34780] | -
D-Fructose-1,6-bisphosphate 1-phosphohydrolase | H2O + D-fructofuranose 1,6-bisphosphate(4-) <-> beta-D-fructofuranose 6-phosphate(2-) + phosphate | intracellular | 3.1.3.11 | fbp [Ngar_c02930] | -
(S)-malate:NADP+ oxidoreductase | H(+) + oxaloacetate + NADPH <-> NADP(+) + (S)-malate | intracellular | 1.1.1.299, 1.1.1.82 | NGAR_RS00935 [Ngar_c01960] | -
(S)-malate:NAD+ oxidoreductase | H(+) + NADH(2-) + oxaloacetate <-> NAD(+) + (S)-malate | intracellular | 1.1.1.299, 1.1.1.37, 1.1.1.38 | NGAR_RS00935 [Ngar_c01960] | -
(S)-malate:NAD+ oxidoreductase (decarboxylating) | NAD(+) + (S)-malate <-> NADH(2-) + CO(2) + pyruvate | intracellular | 1.1.1.38, 1.1.1.39, 1.1.1.40, 4.1.1.3 | NGAR_RS01710 [Ngar_c03710] | -
ATP:oxaloacetate carboxy-lyase (transphosphorylating;phosphoenolpyruvate-forming) | CO(2) + ADP + phosphoenolpyruvate <-> ATP + oxaloacetate | intracellular | 4.1.1.49 | pckA [Ngar_c24240] | -
L-Aspartate:2-oxoglutarate aminotransferase | oxaloacetate + L-glutamate <-> 2-oxoglutarate + L-aspartate(1-) | intracellular | 2.6.1.1 | NGAR_RS07620 [Ngar_c16330] | -
L-Alanine:2-oxoglutarate aminotransferase | pyruvate + L-glutamate <-> 2-oxoglutarate + L-alanine zwitterion | intracellular | 2.6.1.2 | NGAR_RS05760 [Ngar_c12550] or NGAR_RS07620 [Ngar_c16330] | -
phosphate:oxaloacetate carboxy-lyase (adding phosphate;phosphoenolpyruvate-forming) | H(+) + oxaloacetate + phosphate <-> CO(2) + H2O + phosphoenolpyruvate | intracellular | 4.1.1.31 | pckA [Ngar_c24240] | -
ATP:pyruvate,phosphate phosphotransferase | pyruvate + ATP + phosphate <-> H(+) + diphosphate(3-) + AMP + phosphoenolpyruvate | intracellular | 2.7.9.1 | ppdK [Ngar_c04290] | -
Sedoheptulose 1,7-bisphosphate D-glyceraldehyde-3-phosphate-lyase | D-erythrose 4-phosphate(2-) + glycerone phosphate <-> sedoheptulose 1,7-bisphosphate(4-) | intracellular | 4.1.2.-, 4.1.2.13 | fbp [Ngar_c02930] or NGAR_RS07570 [Ngar_c16210] | -
ATP:3-phospho-D-glycerate 1-phosphotransferase | 3-phosphonato-D-glyceroyl phosphate(4-) + ADP <-> 3-phospho-D-glycerate + ATP | intracellular | 2.7.2.3 | NGAR_RS08750 [Ngar_c18700] | -

Genes: fbp, NGAR_RS07570, tpiA, NGAR_RS08750, pckA, NGAR_RS07795, NGAR_RS00935, NGAR_RS18080, NGAR_RS16315, rpiA, NGAR_RS07620, ppdK, NGAR_RS01710, NGAR_RS05760

Subsystem: Carbon fixation in photosynthetic organisms